GCA_000742135.1 (dienerlab/2026_strain_course): menaquinol-9 biosynthesis
Organism: an organism or community that the file does not name
3 reactions and 1 gene.

1. rxn04674, EC 2.1.1.163
   S-Adenosyl-L-methionine + Demethylphylloquinone -> H+ + S-Adenosyl-homocysteine + Vitamin K1  (cytosol)
   Genes: KN046818_1_4811

2. S-adenosylmethione:2-demthylmenaquinole methyltransferase (menaquinone 8), EC 2.1.1.163
   S-Adenosyl-L-methionine + 2-Demethylmenaquinol 8 -> H+ + S-Adenosyl-homocysteine + Menaquinol 8  (cytosol)
   Genes: KN046818_1_4811

3. RXN-9220, EC 2.1.1.163
   S-Adenosyl-L-methionine + 2-[(2E,6E,10E,14E,18E)-3,7,11,15,19,23-hexamethyltetracosa-2,6,10,14,18,22-hexaen-1-yl]naphthalene-1,4-diol -> H+ + S-Adenosyl-homocysteine + Menaquinol6  (cytosol)
   Genes: KN046818_1_4811